Pathway: Fluorobenzoate degradation - Alteromonas sp. RW2A1
KEGG pathway altr00364
Organism: Alteromonas sp. RW2A1 (Prokaryotes > Bacteria > other Gammaproteobacteria > Alteromonas)
Genes are placed on KEGG's reference pathway by orthology. The organism may not use every step.
Class: Metabolism > Xenobiotics biodegradation and metabolism

[Reactions]
* 5-Fluoromuconolactone => 2-Maleylacetate. 5-Fluoromuconolactone + H2O <=> 2-Maleylacetate + Hydrofluoric acid (R08120, EC 3.1.1.45). Catalysed by carboxymethylenebutenolidase: BM528_13310.
* 4-Fluoromuconolactone => 2-Maleylacetate. 4-Fluoromuconolactone + H2O <=> 2-Maleylacetate + Hydrofluoric acid (R08121, EC 3.1.1.45). Catalysed by carboxymethylenebutenolidase: BM528_13310.
